Glycerolipid metabolism in Homo sapiens (part 2 of 2)
Subsystem of ecModel_batch (SysBioChalmers/EnzymeConstrained_humanModels), a genome-scale metabolic model of Homo sapiens. It holds 296 reactions and 36 genes.

154. (No2) (HMR_0521No2)
   0.0030259 prot_Q53EU6 [extracellular] + pmet_HMR_0521 [cytosol] -> 1-acylglycerol-3P-hexecose [cytosol] + CoA [cytosol]
   Genes: GPAT3

155. (No3) (HMR_0521No3)
   0.0030259 prot_Q86UL3 [extracellular] + pmet_HMR_0521 [cytosol] -> 1-acylglycerol-3P-hexecose [cytosol] + CoA [cytosol]
   Genes: GPAT4

156. (arm) (arm_HMR_0522)
   linolenoyl-CoA + sn-glycerol-3-phosphate -> pmet_HMR_0522  (cytosol)
   Genes: GPAM or GPAT3 or GPAT4

157. (No1) (HMR_0522No1)
   0.0030259 prot_Q9HCL2 [extracellular] + pmet_HMR_0522 [cytosol] -> 1-acylglycerol-3P-linolen [cytosol] + CoA [cytosol]
   Genes: GPAM

158. (No2) (HMR_0522No2)
   0.0030259 prot_Q53EU6 [extracellular] + pmet_HMR_0522 [cytosol] -> 1-acylglycerol-3P-linolen [cytosol] + CoA [cytosol]
   Genes: GPAT3

159. (No3) (HMR_0522No3)
   0.0030259 prot_Q86UL3 [extracellular] + pmet_HMR_0522 [cytosol] -> 1-acylglycerol-3P-linolen [cytosol] + CoA [cytosol]
   Genes: GPAT4

160. (arm) (arm_HMR_0523)
   (6Z,9Z,12Z,15Z)-octadecatetraenoyl-CoA + sn-glycerol-3-phosphate -> pmet_HMR_0523  (cytosol)
   Genes: GPAM or GPAT3 or GPAT4

161. (No1) (HMR_0523No1)
   0.0030259 prot_Q9HCL2 [extracellular] + pmet_HMR_0523 [cytosol] -> 1-acylglycerol-3P-6,9,12,15-octa [cytosol] + CoA [cytosol]
   Genes: GPAM

162. (No2) (HMR_0523No2)
   0.0030259 prot_Q53EU6 [extracellular] + pmet_HMR_0523 [cytosol] -> 1-acylglycerol-3P-6,9,12,15-octa [cytosol] + CoA [cytosol]
   Genes: GPAT3

163. (No3) (HMR_0523No3)
   0.0030259 prot_Q86UL3 [extracellular] + pmet_HMR_0523 [cytosol] -> 1-acylglycerol-3P-6,9,12,15-octa [cytosol] + CoA [cytosol]
   Genes: GPAT4

164. (arm) (arm_HMR_0524)
   (8Z,11Z,14Z,17Z)-eicosatetraenoyl-CoA + sn-glycerol-3-phosphate -> pmet_HMR_0524  (cytosol)
   Genes: GPAM or GPAT3 or GPAT4

165. (No1) (HMR_0524No1)
   0.0030259 prot_Q9HCL2 [extracellular] + pmet_HMR_0524 [cytosol] -> 1-acylglycerol-3P-8,11,14,17-eico [cytosol] + CoA [cytosol]
   Genes: GPAM

166. (No2) (HMR_0524No2)
   0.0030259 prot_Q53EU6 [extracellular] + pmet_HMR_0524 [cytosol] -> 1-acylglycerol-3P-8,11,14,17-eico [cytosol] + CoA [cytosol]
   Genes: GPAT3

167. (No3) (HMR_0524No3)
   0.0030259 prot_Q86UL3 [extracellular] + pmet_HMR_0524 [cytosol] -> 1-acylglycerol-3P-8,11,14,17-eico [cytosol] + CoA [cytosol]
   Genes: GPAT4

168. (arm) (arm_HMR_0525)
   (5Z,8Z,11Z,14Z,17Z)-eicosapentaenoyl-CoA + sn-glycerol-3-phosphate -> pmet_HMR_0525  (cytosol)
   Genes: GPAM or GPAT3 or GPAT4

169. (No1) (HMR_0525No1)
   0.0030259 prot_Q9HCL2 [extracellular] + pmet_HMR_0525 [cytosol] -> 1-acylglycerol-3P-5,8,11,14,17-eico [cytosol] + CoA [cytosol]
   Genes: GPAM

170. (No2) (HMR_0525No2)
   0.0030259 prot_Q53EU6 [extracellular] + pmet_HMR_0525 [cytosol] -> 1-acylglycerol-3P-5,8,11,14,17-eico [cytosol] + CoA [cytosol]
   Genes: GPAT3

171. (No3) (HMR_0525No3)
   0.0030259 prot_Q86UL3 [extracellular] + pmet_HMR_0525 [cytosol] -> 1-acylglycerol-3P-5,8,11,14,17-eico [cytosol] + CoA [cytosol]
   Genes: GPAT4

172. (arm) (arm_HMR_0526)
   (7Z,10Z,13Z,16Z,19Z)-docosapentaenoyl-CoA + sn-glycerol-3-phosphate -> pmet_HMR_0526  (cytosol)
   Genes: GPAM or GPAT3 or GPAT4

173. (No1) (HMR_0526No1)
   0.0030259 prot_Q9HCL2 [extracellular] + pmet_HMR_0526 [cytosol] -> 1-acylglycerol-3P-7,10,13,16,19-docosa [cytosol] + CoA [cytosol]
   Genes: GPAM

174. (No2) (HMR_0526No2)
   0.0030259 prot_Q53EU6 [extracellular] + pmet_HMR_0526 [cytosol] -> 1-acylglycerol-3P-7,10,13,16,19-docosa [cytosol] + CoA [cytosol]
   Genes: GPAT3

175. (No3) (HMR_0526No3)
   0.0030259 prot_Q86UL3 [extracellular] + pmet_HMR_0526 [cytosol] -> 1-acylglycerol-3P-7,10,13,16,19-docosa [cytosol] + CoA [cytosol]
   Genes: GPAT4

176. (arm) (arm_HMR_0527)
   (9Z,12Z,15Z,18Z,21Z)-tetracosapentaenoyl-CoA + sn-glycerol-3-phosphate -> pmet_HMR_0527  (cytosol)
   Genes: GPAM or GPAT3 or GPAT4

177. (No1) (HMR_0527No1)
   0.0030259 prot_Q9HCL2 [extracellular] + pmet_HMR_0527 [cytosol] -> 1-acylglycerol-3P-9,12,15,18,21-tetra [cytosol] + CoA [cytosol]
   Genes: GPAM

178. (No2) (HMR_0527No2)
   0.0030259 prot_Q53EU6 [extracellular] + pmet_HMR_0527 [cytosol] -> 1-acylglycerol-3P-9,12,15,18,21-tetra [cytosol] + CoA [cytosol]
   Genes: GPAT3

179. (No3) (HMR_0527No3)
   0.0030259 prot_Q86UL3 [extracellular] + pmet_HMR_0527 [cytosol] -> 1-acylglycerol-3P-9,12,15,18,21-tetra [cytosol] + CoA [cytosol]
   Genes: GPAT4

180. (arm) (arm_HMR_0528)
   (6Z,9Z,12Z,15Z,18Z,21Z)-tetracosahexaenoyl-CoA + sn-glycerol-3-phosphate -> pmet_HMR_0528  (cytosol)
   Genes: GPAM or GPAT3 or GPAT4

181. (No1) (HMR_0528No1)
   0.0030259 prot_Q9HCL2 [extracellular] + pmet_HMR_0528 [cytosol] -> 1-acylglycerol-3P-6,9,12,15,18,21-tetra [cytosol] + CoA [cytosol]
   Genes: GPAM

182. (No2) (HMR_0528No2)
   0.0030259 prot_Q53EU6 [extracellular] + pmet_HMR_0528 [cytosol] -> 1-acylglycerol-3P-6,9,12,15,18,21-tetra [cytosol] + CoA [cytosol]
   Genes: GPAT3

183. (No3) (HMR_0528No3)
   0.0030259 prot_Q86UL3 [extracellular] + pmet_HMR_0528 [cytosol] -> 1-acylglycerol-3P-6,9,12,15,18,21-tetra [cytosol] + CoA [cytosol]
   Genes: GPAT4

184. (arm) (arm_HMR_0529)
   (4Z,7Z,10Z,13Z,16Z,19Z)-docosahexaenoyl-CoA + sn-glycerol-3-phosphate -> pmet_HMR_0529  (cytosol)
   Genes: GPAM or GPAT3 or GPAT4

185. (No1) (HMR_0529No1)
   0.0030259 prot_Q9HCL2 [extracellular] + pmet_HMR_0529 [cytosol] -> 1-acylglycerol-3P-4,7,10,13,16,19-doco [cytosol] + CoA [cytosol]
   Genes: GPAM

186. (No2) (HMR_0529No2)
   0.0030259 prot_Q53EU6 [extracellular] + pmet_HMR_0529 [cytosol] -> 1-acylglycerol-3P-4,7,10,13,16,19-doco [cytosol] + CoA [cytosol]
   Genes: GPAT3

187. (No3) (HMR_0529No3)
   0.0030259 prot_Q86UL3 [extracellular] + pmet_HMR_0529 [cytosol] -> 1-acylglycerol-3P-4,7,10,13,16,19-doco [cytosol] + CoA [cytosol]
   Genes: GPAT4

188. (arm) (arm_HMR_0530)
   (11Z,14Z,17Z)-eicosatrienoyl-CoA + sn-glycerol-3-phosphate -> pmet_HMR_0530  (cytosol)
   Genes: GPAM or GPAT3 or GPAT4

189. (No1) (HMR_0530No1)
   0.0030259 prot_Q9HCL2 [extracellular] + pmet_HMR_0530 [cytosol] -> 1-acylglycerol-3P-11,14,17-eico [cytosol] + CoA [cytosol]
   Genes: GPAM

190. (No2) (HMR_0530No2)
   0.0030259 prot_Q53EU6 [extracellular] + pmet_HMR_0530 [cytosol] -> 1-acylglycerol-3P-11,14,17-eico [cytosol] + CoA [cytosol]
   Genes: GPAT3

191. (No3) (HMR_0530No3)
   0.0030259 prot_Q86UL3 [extracellular] + pmet_HMR_0530 [cytosol] -> 1-acylglycerol-3P-11,14,17-eico [cytosol] + CoA [cytosol]
   Genes: GPAT4

192. (arm) (arm_HMR_0531)
   13,16,19-docosatrienoyl-CoA + sn-glycerol-3-phosphate -> pmet_HMR_0531  (cytosol)
   Genes: GPAM or GPAT3 or GPAT4

193. (No1) (HMR_0531No1)
   0.0030259 prot_Q9HCL2 [extracellular] + pmet_HMR_0531 [cytosol] -> 1-acylglycerol-3P-13,16,19-doco [cytosol] + CoA [cytosol]
   Genes: GPAM

194. (No2) (HMR_0531No2)
   0.0030259 prot_Q53EU6 [extracellular] + pmet_HMR_0531 [cytosol] -> 1-acylglycerol-3P-13,16,19-doco [cytosol] + CoA [cytosol]
   Genes: GPAT3

195. (No3) (HMR_0531No3)
   0.0030259 prot_Q86UL3 [extracellular] + pmet_HMR_0531 [cytosol] -> 1-acylglycerol-3P-13,16,19-doco [cytosol] + CoA [cytosol]
   Genes: GPAT4

196. (arm) (arm_HMR_0532)
   10,13,16,19-docosatetraenoyl-CoA + sn-glycerol-3-phosphate -> pmet_HMR_0532  (cytosol)
   Genes: GPAM or GPAT3 or GPAT4

197. (No1) (HMR_0532No1)
   0.0030259 prot_Q9HCL2 [extracellular] + pmet_HMR_0532 [cytosol] -> 1-acylglycerol-3P-10,13,16,19-doco [cytosol] + CoA [cytosol]
   Genes: GPAM

198. (No2) (HMR_0532No2)
   0.0030259 prot_Q53EU6 [extracellular] + pmet_HMR_0532 [cytosol] -> 1-acylglycerol-3P-10,13,16,19-doco [cytosol] + CoA [cytosol]
   Genes: GPAT3

199. (No3) (HMR_0532No3)
   0.0030259 prot_Q86UL3 [extracellular] + pmet_HMR_0532 [cytosol] -> 1-acylglycerol-3P-10,13,16,19-doco [cytosol] + CoA [cytosol]
   Genes: GPAT4

200. (arm) (arm_HMR_0533)
   12,15,18,21-tetracosatetraenoyl-CoA + sn-glycerol-3-phosphate -> pmet_HMR_0533  (cytosol)
   Genes: GPAM or GPAT3 or GPAT4

201. (No1) (HMR_0533No1)
   0.0030259 prot_Q9HCL2 [extracellular] + pmet_HMR_0533 [cytosol] -> 1-acylglycerol-3P-12,15,18,21-tetra [cytosol] + CoA [cytosol]
   Genes: GPAM

202. (No2) (HMR_0533No2)
   0.0030259 prot_Q53EU6 [extracellular] + pmet_HMR_0533 [cytosol] -> 1-acylglycerol-3P-12,15,18,21-tetra [cytosol] + CoA [cytosol]
   Genes: GPAT3

203. (No3) (HMR_0533No3)
   0.0030259 prot_Q86UL3 [extracellular] + pmet_HMR_0533 [cytosol] -> 1-acylglycerol-3P-12,15,18,21-tetra [cytosol] + CoA [cytosol]
   Genes: GPAT4

204. (arm) (arm_HMR_0534)
   linoleoyl-CoA + sn-glycerol-3-phosphate -> pmet_HMR_0534  (cytosol)
   Genes: GPAM or GPAT3 or GPAT4

205. (No1) (HMR_0534No1)
   0.0030259 prot_Q9HCL2 [extracellular] + pmet_HMR_0534 [cytosol] -> 1-acylglycerol-3P-lin [cytosol] + CoA [cytosol]
   Genes: GPAM

206. (No2) (HMR_0534No2)
   0.0030259 prot_Q53EU6 [extracellular] + pmet_HMR_0534 [cytosol] -> 1-acylglycerol-3P-lin [cytosol] + CoA [cytosol]
   Genes: GPAT3

207. (No3) (HMR_0534No3)
   0.0030259 prot_Q86UL3 [extracellular] + pmet_HMR_0534 [cytosol] -> 1-acylglycerol-3P-lin [cytosol] + CoA [cytosol]
   Genes: GPAT4

208. (arm) (arm_HMR_0535)
   gamma-linolenoyl-CoA + sn-glycerol-3-phosphate -> pmet_HMR_0535  (cytosol)
   Genes: GPAM or GPAT3 or GPAT4

209. (No1) (HMR_0535No1)
   0.0030259 prot_Q9HCL2 [extracellular] + pmet_HMR_0535 [cytosol] -> 1-acylglycerol-3P-gamma-lin [cytosol] + CoA [cytosol]
   Genes: GPAM

210. (No2) (HMR_0535No2)
   0.0030259 prot_Q53EU6 [extracellular] + pmet_HMR_0535 [cytosol] -> 1-acylglycerol-3P-gamma-lin [cytosol] + CoA [cytosol]
   Genes: GPAT3

211. (No3) (HMR_0535No3)
   0.0030259 prot_Q86UL3 [extracellular] + pmet_HMR_0535 [cytosol] -> 1-acylglycerol-3P-gamma-lin [cytosol] + CoA [cytosol]
   Genes: GPAT4

212. (arm) (arm_HMR_0536)
   dihomo-gamma-linolenoyl-CoA + sn-glycerol-3-phosphate -> pmet_HMR_0536  (cytosol)
   Genes: GPAM or GPAT3 or GPAT4

213. (No1) (HMR_0536No1)
   0.0030259 prot_Q9HCL2 [extracellular] + pmet_HMR_0536 [cytosol] -> 1-acylglycerol-3P-dihomo-gamma [cytosol] + CoA [cytosol]
   Genes: GPAM

214. (No2) (HMR_0536No2)
   0.0030259 prot_Q53EU6 [extracellular] + pmet_HMR_0536 [cytosol] -> 1-acylglycerol-3P-dihomo-gamma [cytosol] + CoA [cytosol]
   Genes: GPAT3

215. (No3) (HMR_0536No3)
   0.0030259 prot_Q86UL3 [extracellular] + pmet_HMR_0536 [cytosol] -> 1-acylglycerol-3P-dihomo-gamma [cytosol] + CoA [cytosol]
   Genes: GPAT4

216. (arm) (arm_HMR_0537)
   arachidonyl-CoA + sn-glycerol-3-phosphate -> pmet_HMR_0537  (cytosol)
   Genes: GPAM or GPAT3 or GPAT4

217. (No1) (HMR_0537No1)
   0.0030259 prot_Q9HCL2 [extracellular] + pmet_HMR_0537 [cytosol] -> 1-acylglycerol-3P-arach [cytosol] + CoA [cytosol]
   Genes: GPAM

218. (No2) (HMR_0537No2)
   0.0030259 prot_Q53EU6 [extracellular] + pmet_HMR_0537 [cytosol] -> 1-acylglycerol-3P-arach [cytosol] + CoA [cytosol]
   Genes: GPAT3

219. (No3) (HMR_0537No3)
   0.0030259 prot_Q86UL3 [extracellular] + pmet_HMR_0537 [cytosol] -> 1-acylglycerol-3P-arach [cytosol] + CoA [cytosol]
   Genes: GPAT4

220. (arm) (arm_HMR_0538)
   (7Z,10Z,13Z,16Z)-docosatetraenoyl-CoA + sn-glycerol-3-phosphate -> pmet_HMR_0538  (cytosol)
   Genes: GPAM or GPAT3 or GPAT4

221. (No1) (HMR_0538No1)
   0.0030259 prot_Q9HCL2 [extracellular] + pmet_HMR_0538 [cytosol] -> 1-acylglycerol-3P-7,10,13,16-docosa [cytosol] + CoA [cytosol]
   Genes: GPAM

222. (No2) (HMR_0538No2)
   0.0030259 prot_Q53EU6 [extracellular] + pmet_HMR_0538 [cytosol] -> 1-acylglycerol-3P-7,10,13,16-docosa [cytosol] + CoA [cytosol]
   Genes: GPAT3

223. (No3) (HMR_0538No3)
   0.0030259 prot_Q86UL3 [extracellular] + pmet_HMR_0538 [cytosol] -> 1-acylglycerol-3P-7,10,13,16-docosa [cytosol] + CoA [cytosol]
   Genes: GPAT4

224. (arm) (arm_HMR_0539)
   (9Z,12Z,15Z,18Z)-tetracosatetraenoyl-CoA + sn-glycerol-3-phosphate -> pmet_HMR_0539  (cytosol)
   Genes: GPAM or GPAT3 or GPAT4

225. (No1) (HMR_0539No1)
   0.0030259 prot_Q9HCL2 [extracellular] + pmet_HMR_0539 [cytosol] -> 1-acylglycerol-3P-9,12,15,18-tetraco [cytosol] + CoA [cytosol]
   Genes: GPAM

226. (No2) (HMR_0539No2)
   0.0030259 prot_Q53EU6 [extracellular] + pmet_HMR_0539 [cytosol] -> 1-acylglycerol-3P-9,12,15,18-tetraco [cytosol] + CoA [cytosol]
   Genes: GPAT3

227. (No3) (HMR_0539No3)
   0.0030259 prot_Q86UL3 [extracellular] + pmet_HMR_0539 [cytosol] -> 1-acylglycerol-3P-9,12,15,18-tetraco [cytosol] + CoA [cytosol]
   Genes: GPAT4

228. (arm) (arm_HMR_0540)
   (6Z,9Z,12Z,15Z,18Z)-tetracosapentaenoyl-CoA + sn-glycerol-3-phosphate -> pmet_HMR_0540  (cytosol)
   Genes: GPAM or GPAT3 or GPAT4

229. (No1) (HMR_0540No1)
   0.0030259 prot_Q9HCL2 [extracellular] + pmet_HMR_0540 [cytosol] -> 1-acylglycerol-3P-6,9,12,15,18-tetraco [cytosol] + CoA [cytosol]
   Genes: GPAM

230. (No2) (HMR_0540No2)
   0.0030259 prot_Q53EU6 [extracellular] + pmet_HMR_0540 [cytosol] -> 1-acylglycerol-3P-6,9,12,15,18-tetraco [cytosol] + CoA [cytosol]
   Genes: GPAT3

231. (No3) (HMR_0540No3)
   0.0030259 prot_Q86UL3 [extracellular] + pmet_HMR_0540 [cytosol] -> 1-acylglycerol-3P-6,9,12,15,18-tetraco [cytosol] + CoA [cytosol]
   Genes: GPAT4

232. (arm) (arm_HMR_0541)
   (4Z,7Z,10Z,13Z,16Z)-docosapentaenoyl-CoA + sn-glycerol-3-phosphate -> pmet_HMR_0541  (cytosol)
   Genes: GPAM or GPAT3 or GPAT4

233. (No1) (HMR_0541No1)
   0.0030259 prot_Q9HCL2 [extracellular] + pmet_HMR_0541 [cytosol] -> 1-acylglycerol-3P-4,7,10,13,16-docosa [cytosol] + CoA [cytosol]
   Genes: GPAM

234. (No2) (HMR_0541No2)
   0.0030259 prot_Q53EU6 [extracellular] + pmet_HMR_0541 [cytosol] -> 1-acylglycerol-3P-4,7,10,13,16-docosa [cytosol] + CoA [cytosol]
   Genes: GPAT3

235. (No3) (HMR_0541No3)
   0.0030259 prot_Q86UL3 [extracellular] + pmet_HMR_0541 [cytosol] -> 1-acylglycerol-3P-4,7,10,13,16-docosa [cytosol] + CoA [cytosol]
   Genes: GPAT4

236. (arm) (arm_HMR_0542)
   (11Z,14Z)-eicosadienoyl-CoA + sn-glycerol-3-phosphate -> pmet_HMR_0542  (cytosol)
   Genes: GPAM or GPAT3 or GPAT4

237. (No1) (HMR_0542No1)
   0.0030259 prot_Q9HCL2 [extracellular] + pmet_HMR_0542 [cytosol] -> 1-acylglycerol-3P-11,14-eicosa [cytosol] + CoA [cytosol]
   Genes: GPAM

238. (No2) (HMR_0542No2)
   0.0030259 prot_Q53EU6 [extracellular] + pmet_HMR_0542 [cytosol] -> 1-acylglycerol-3P-11,14-eicosa [cytosol] + CoA [cytosol]
   Genes: GPAT3

239. (No3) (HMR_0542No3)
   0.0030259 prot_Q86UL3 [extracellular] + pmet_HMR_0542 [cytosol] -> 1-acylglycerol-3P-11,14-eicosa [cytosol] + CoA [cytosol]
   Genes: GPAT4

240. (arm) (arm_HMR_0543)
   (13Z,16Z)-docosadienoyl-CoA + sn-glycerol-3-phosphate -> pmet_HMR_0543  (cytosol)
   Genes: GPAM or GPAT3 or GPAT4

241. (No1) (HMR_0543No1)
   0.0030259 prot_Q9HCL2 [extracellular] + pmet_HMR_0543 [cytosol] -> 1-acylglycerol-3P-13,16-docosa [cytosol] + CoA [cytosol]
   Genes: GPAM

242. (No2) (HMR_0543No2)
   0.0030259 prot_Q53EU6 [extracellular] + pmet_HMR_0543 [cytosol] -> 1-acylglycerol-3P-13,16-docosa [cytosol] + CoA [cytosol]
   Genes: GPAT3

243. (No3) (HMR_0543No3)
   0.0030259 prot_Q86UL3 [extracellular] + pmet_HMR_0543 [cytosol] -> 1-acylglycerol-3P-13,16-docosa [cytosol] + CoA [cytosol]
   Genes: GPAT4

244. (arm) (arm_HMR_0544)
   10,13,16-docosatrienoyl-CoA + sn-glycerol-3-phosphate -> pmet_HMR_0544  (cytosol)
   Genes: GPAM or GPAT3 or GPAT4

245. (No1) (HMR_0544No1)
   0.0030259 prot_Q9HCL2 [extracellular] + pmet_HMR_0544 [cytosol] -> 1-acylglycerol-3P-10,13,16-docosa [cytosol] + CoA [cytosol]
   Genes: GPAM

246. (No2) (HMR_0544No2)
   0.0030259 prot_Q53EU6 [extracellular] + pmet_HMR_0544 [cytosol] -> 1-acylglycerol-3P-10,13,16-docosa [cytosol] + CoA [cytosol]
   Genes: GPAT3

247. (No3) (HMR_0544No3)
   0.0030259 prot_Q86UL3 [extracellular] + pmet_HMR_0544 [cytosol] -> 1-acylglycerol-3P-10,13,16-docosa [cytosol] + CoA [cytosol]
   Genes: GPAT4

248. (No1) (HMR_0673No1)
   1-acylglycerol-LD-TG1 pool [cytosol] + ATP [cytosol] + 7.7809e-07 prot_Q53H12 [extracellular] -> 1-acylglycerol-3P-LD-TG1 pool [cytosol] + ADP [cytosol]
   Genes: AGK

249. (arm) (arm_HMR_0588)
   1-acylglycerol-3P-LD-TG1 pool + acyl-CoA-LD-TG2 pool -> pmet_HMR_0588  (cytosol)
   Genes: ABHD5 or AGPAT4 or MBOAT2 or AGPAT5 or AGPAT3 or AGPAT2 or MBOAT1 or LCLAT1 or AGPAT1

250. (No1) (HMR_0588No1)
   pmet_HMR_0588 [cytosol] + 1.4172e-07 prot_Q8WTS1 [extracellular] -> CoA [cytosol] + phosphatidate-LD-TAG pool [cytosol]
   Genes: ABHD5

251. (arm) (arm_HMR_0596)
   H2O + phosphatidate-LD-TAG pool -> pmet_HMR_0596  (cytosol)
   Genes: PLPP1 or LPIN2 or PLPPR2 or LPIN3 or LPIN1 or PLPP5 or PLPP4

252. (No1) (HMR_0596No1)
   7.8468e-07 prot_O14494 [extracellular] + pmet_HMR_0596 [cytosol] -> 1,2-diacylglycerol-LD-TAG pool [cytosol] + Pi [cytosol]
   Genes: PLPP1

253. (No2) (HMR_0596No2)
   7.8468e-07 prot_Q92539 [extracellular] + pmet_HMR_0596 [cytosol] -> 1,2-diacylglycerol-LD-TAG pool [cytosol] + Pi [cytosol]
   Genes: LPIN2

254. (No3) (HMR_0596No3)
   7.8468e-07 prot_Q96GM1 [extracellular] + pmet_HMR_0596 [cytosol] -> 1,2-diacylglycerol-LD-TAG pool [cytosol] + Pi [cytosol]
   Genes: PLPPR2

255. (No4) (HMR_0596No4)
   7.8468e-07 prot_Q9BQK8 [extracellular] + pmet_HMR_0596 [cytosol] -> 1,2-diacylglycerol-LD-TAG pool [cytosol] + Pi [cytosol]
   Genes: LPIN3

256. (No5) (HMR_0596No5)
   7.8468e-07 prot_Q14693 [extracellular] + pmet_HMR_0596 [cytosol] -> 1,2-diacylglycerol-LD-TAG pool [cytosol] + Pi [cytosol]
   Genes: LPIN1

257. (No6) (HMR_0596No6)
   7.8468e-07 prot_Q8NEB5 [extracellular] + pmet_HMR_0596 [cytosol] -> 1,2-diacylglycerol-LD-TAG pool [cytosol] + Pi [cytosol]
   Genes: PLPP5

258. (No7) (HMR_0596No7)
   7.8468e-07 prot_Q5VZY2 [extracellular] + pmet_HMR_0596 [cytosol] -> 1,2-diacylglycerol-LD-TAG pool [cytosol] + Pi [cytosol]
   Genes: PLPP4

259. (No2) (HMR_0588No2)
   pmet_HMR_0588 [cytosol] + 1.4172e-07 prot_Q9NRZ5 [extracellular] -> CoA [cytosol] + phosphatidate-LD-TAG pool [cytosol]
   Genes: AGPAT4

260. (No3) (HMR_0588No3)
   1.4172e-07 prot_Q6ZWT7 [extracellular] + pmet_HMR_0588 [cytosol] -> CoA [cytosol] + phosphatidate-LD-TAG pool [cytosol]
   Genes: MBOAT2

261. (No4) (HMR_0588No4)
   pmet_HMR_0588 [cytosol] + 1.4172e-07 prot_Q9NUQ2 [extracellular] -> CoA [cytosol] + phosphatidate-LD-TAG pool [cytosol]
   Genes: AGPAT5

262. (No5) (HMR_0588No5)
   pmet_HMR_0588 [cytosol] + 1.4172e-07 prot_Q9NRZ7 [extracellular] -> CoA [cytosol] + phosphatidate-LD-TAG pool [cytosol]
   Genes: AGPAT3

263. (No6) (HMR_0588No6)
   pmet_HMR_0588 [cytosol] + 1.4172e-07 prot_O15120 [extracellular] -> CoA [cytosol] + phosphatidate-LD-TAG pool [cytosol]
   Genes: AGPAT2

264. (No7) (HMR_0588No7)
   1.4172e-07 prot_Q6ZNC8 [extracellular] + pmet_HMR_0588 [cytosol] -> CoA [cytosol] + phosphatidate-LD-TAG pool [cytosol]
   Genes: MBOAT1

265. (No8) (HMR_0588No8)
   1.4172e-07 prot_Q6UWP7 [extracellular] + pmet_HMR_0588 [cytosol] -> CoA [cytosol] + phosphatidate-LD-TAG pool [cytosol]
   Genes: LCLAT1

266. (No9) (HMR_0588No9)
   pmet_HMR_0588 [cytosol] + 1.4172e-07 prot_Q99943 [extracellular] -> CoA [cytosol] + phosphatidate-LD-TAG pool [cytosol]
   Genes: AGPAT1

267. (No1) (HMR_0674No1)
   1-acylglycerol-LD-PC pool [cytosol] + ATP [cytosol] + 7.7809e-07 prot_Q53H12 [extracellular] -> 1-acylglycerol-3P-LD-PC pool [cytosol] + ADP [cytosol] + H+ [cytosol]
   Genes: AGK

268. (No1) (HMR_0675No1)
   1-acylglycerol-LD-PE pool [cytosol] + ATP [cytosol] + 7.7809e-07 prot_Q53H12 [extracellular] -> 1-acylglycerol-3P-LD-PE pool [cytosol] + ADP [cytosol] + H+ [cytosol]
   Genes: AGK

269. (No1) (HMR_0676No1)
   1-acylglycerol-LD-PS pool [cytosol] + ATP [cytosol] + 7.7809e-07 prot_Q53H12 [extracellular] -> 1-acylglycerol-3P-LD-PS pool [cytosol] + ADP [cytosol] + H+ [cytosol]
   Genes: AGK

270. (No1) (HMR_0677No1)
   1-acylglycerol-LD-PI pool [cytosol] + ATP [cytosol] + 7.7809e-07 prot_Q53H12 [extracellular] -> 1-acylglycerol-3P-LD-PI pool [cytosol] + ADP [cytosol] + H+ [cytosol]
   Genes: AGK

271. (No1) (HMR_0678No1)
   1-acylglycerol-LD-SM pool [cytosol] + ATP [cytosol] + 7.7809e-07 prot_Q53H12 [extracellular] -> 1-acylglycerol-3P-LD-SM pool [cytosol] + ADP [cytosol] + H+ [cytosol]
   Genes: AGK

272. (arm) (arm_HMR_5254)
   H2O + PC-LD pool -> pmet_HMR_5254  (lysosome)
   Genes: PLA2G4C or PLA2G12A or PLAAT3 or PLA2G6 or PLA2G4B

273. (No1) (HMR_5254No1)
   pmet_HMR_5254 [lysosome] + 1.3275e-08 prot_Q9UP65 [extracellular] -> 2-lysolecithin pool [lysosome] + fatty acid-LD-PC pool [lysosome]
   Genes: PLA2G4C

274. (No2) (HMR_5254No2)
   pmet_HMR_5254 [lysosome] + 1.3275e-08 prot_Q9BZM1 [extracellular] -> 2-lysolecithin pool [lysosome] + fatty acid-LD-PC pool [lysosome]
   Genes: PLA2G12A

275. (No3) (HMR_5254No3)
   pmet_HMR_5254 [lysosome] + 0.00025253 prot_P53816 [extracellular] -> 2-lysolecithin pool [lysosome] + fatty acid-LD-PC pool [lysosome]
   Genes: PLAAT3

276. (No4) (HMR_5254No4)
   pmet_HMR_5254 [lysosome] + 1.3275e-08 prot_O60733 [extracellular] -> 2-lysolecithin pool [lysosome] + fatty acid-LD-PC pool [lysosome]
   Genes: PLA2G6

277. (No5) (HMR_5254No5)
   pmet_HMR_5254 [lysosome] + 1.3275e-08 prot_P0C869 [extracellular] -> 2-lysolecithin pool [lysosome] + fatty acid-LD-PC pool [lysosome]
   Genes: PLA2G4B

278. (arm) (arm_HMR_7599)
   1-alkyl-2-acylglycerol + CDP-ethanolamine -> pmet_HMR_7599  (cytosol)
   Genes: CEPT1 or SELENOI

279. (No1) (HMR_7599No1)
   pmet_HMR_7599 [cytosol] + 0.0046975 prot_Q9Y6K0 [extracellular] -> 1-alkyl-2-acylglycerophosphoethanolamine [cytosol] + CMP [cytosol]
   Genes: CEPT1

280. (No2) (HMR_7599No2)
   pmet_HMR_7599 [cytosol] + 0.0046975 prot_Q9C0D9 [extracellular] -> 1-alkyl-2-acylglycerophosphoethanolamine [cytosol] + CMP [cytosol]
   Genes: SELENOI

281. (arm) (arm_HMR_0453)
   glyceraldehyde + H+ + NADPH -> pmet_HMR_0453  (cytosol)
   Genes: AKR1B1 or AKR1A1 or ADH5 or AKR1B10

282. (No1) (HMR_0453No1)
   1.9425e-06 prot_P15121 [extracellular] + pmet_HMR_0453 [cytosol] -> glycerol [cytosol] + NADP+ [cytosol]
   Genes: AKR1B1

283. (reversible) (arm) (arm_HMR_0453_REV)
   glycerol + NADP+ -> pmet_HMR_0453_REV  (cytosol)
   Genes: AKR1B1 or AKR1A1 or ADH5 or AKR1B10

284. (reversible) (No1) (HMR_0453_REVNo1)
   1.9425e-06 prot_P15121 [extracellular] + pmet_HMR_0453_REV [cytosol] -> glyceraldehyde [cytosol] + H+ [cytosol] + NADPH [cytosol]
   Genes: AKR1B1

285. (arm) (arm_HMR_0456)
   glyceraldehyde + H2O + NAD+ -> pmet_HMR_0456  (cytosol)
   Genes: ALDH3A2 or ALDH2 or ALDH1B1 or ALDH9A1 or ALDH7A1

286. (No1) (HMR_0456No1)
   7.9365e-05 prot_P51648 [extracellular] + pmet_HMR_0456 [cytosol] -> glycerate [cytosol] + 2 H+ [cytosol] + NADH [cytosol]
   Genes: ALDH3A2

287. (No2) (HMR_0456No2)
   7.9365e-05 prot_P05091 [extracellular] + pmet_HMR_0456 [cytosol] -> glycerate [cytosol] + 2 H+ [cytosol] + NADH [cytosol]
   Genes: ALDH2

288. (No3) (HMR_0456No3)
   7.9365e-05 prot_P30837 [extracellular] + pmet_HMR_0456 [cytosol] -> glycerate [cytosol] + 2 H+ [cytosol] + NADH [cytosol]
   Genes: ALDH1B1

289. (No4) (HMR_0456No4)
   7.9365e-05 prot_P49189 [extracellular] + pmet_HMR_0456 [cytosol] -> glycerate [cytosol] + 2 H+ [cytosol] + NADH [cytosol]
   Genes: ALDH9A1

290. (No5) (HMR_0456No5)
   7.9365e-05 prot_P49419 [extracellular] + pmet_HMR_0456 [cytosol] -> glycerate [cytosol] + 2 H+ [cytosol] + NADH [cytosol]
   Genes: ALDH7A1

291. (reversible) (No2) (HMR_0453_REVNo2)
   0.0098155 prot_P14550 [extracellular] + pmet_HMR_0453_REV [cytosol] -> glyceraldehyde [cytosol] + H+ [cytosol] + NADPH [cytosol]
   Genes: AKR1A1

292. (reversible) (No3) (HMR_0453_REVNo3)
   9.812e-07 prot_P11766 [extracellular] + pmet_HMR_0453_REV [cytosol] -> glyceraldehyde [cytosol] + H+ [cytosol] + NADPH [cytosol]
   Genes: ADH5

293. (reversible) (No4) (HMR_0453_REVNo4)
   1.1067e-06 prot_O60218 [extracellular] + pmet_HMR_0453_REV [cytosol] -> glyceraldehyde [cytosol] + H+ [cytosol] + NADPH [cytosol]
   Genes: AKR1B10

294. (No2) (HMR_0453No2)
   4.2735e-05 prot_P14550 [extracellular] + pmet_HMR_0453 [cytosol] -> glycerol [cytosol] + NADP+ [cytosol]
   Genes: AKR1A1

295. (No3) (HMR_0453No3)
   5.7774e-08 prot_P11766 [extracellular] + pmet_HMR_0453 [cytosol] -> glycerol [cytosol] + NADP+ [cytosol]
   Genes: ADH5

296. (No4) (HMR_0453No4)
   1.5518e-06 prot_O60218 [extracellular] + pmet_HMR_0453 [cytosol] -> glycerol [cytosol] + NADP+ [cytosol]
   Genes: AKR1B10